filtered-Reactions.tbl (DriesClose/Validation-PaRMMoSaHN): 3-hydroxypropanoate/4-hydroxybutanate cycle
Organism: an organism or community that the file does not name
31 reactions and 12 genes.

1. Acetyl-CoA:acetyl-CoA C-acetyltransferase (rxn00178_c0), EC 2.3.1.16, 2.3.1.9
   2 Acetyl-CoA ⇌ CoA + Acetoacetyl-CoA  (cytosol)
   Genes: NOEMGP_10645 or NOEMGP_14215 or NOEMGP_15040

2. (S)-3-Hydroxybutanoyl-CoA:NAD+ oxidoreductase (rxn01451_c0), EC 1.1.1.35
   NAD + (S)-3-Hydroxybutyryl-CoA ⇌ H+ + NADH + Acetoacetyl-CoA  (cytosol)
   Genes: NOEMGP_10635 or NOEMGP_14205 or NOEMGP_15045

3. butanoyl-CoA:acetyl-CoA C-butanoyltransferase (rxn00874_c0), EC 2.3.1.9, 2.3.1.16
   Acetyl-CoA + Butyryl-CoA ⇌ CoA + 3-Oxohexanoyl-CoA  (cytosol)
   Genes: NOEMGP_10645 or NOEMGP_14215 or NOEMGP_15040

4. (S)-Hydroxyhexanoyl-CoA:NAD+ oxidoreductase (rxn03249_c0), EC 1.1.1.35
   NAD + (S)-Hydroxyhexanoyl-CoA ⇌ H+ + NADH + 3-Oxohexanoyl-CoA  (cytosol)
   Genes: NOEMGP_10635 or NOEMGP_14205 or NOEMGP_15045

5. Propanoyl-CoA:carbon-dioxide ligase (ADP-forming) (rxn01355_c0), EC 6.4.1.3
   ATP + H2CO3 + Propionyl-CoA → H+ + ADP + Phosphate + D-methylmalonyl-CoA  (cytosol)
   Genes: NOEMGP_03770 or NOEMGP_04045 or NOEMGP_11075

6. (S)-3-Hydroxybutanoyl-CoA hydro-lyase (rxn02167_c0), EC 4.2.1.150
   (S)-3-Hydroxybutyryl-CoA ⇌ H2O + Crotonyl-CoA  (cytosol)

7. (3R)-3-Hydroxybutanoyl-CoA hydro-lyase (rxn02168_c0), EC 4.2.1.150
   (R)-3-Hydroxybutanoyl-CoA ⇌ H2O + Crotonyl-CoA  (cytosol)

8. rxn03874 (rxn03874_c0), EC 4.2.1.150
   H+ + H2O + Crotonyl-CoA ⇌ 3-Hydroxybutanoyl-CoA  (cytosol)

9. (S)-3-Hydroxyhexadecanoyl-CoA:NAD+ oxidoreductase (rxn03239_c0), EC 1.1.1.35
   NAD + (S)-3-Hydroxyhexadecanoyl-CoA ⇌ H+ + NADH + 3-Oxopalmitoyl-CoA  (cytosol)
   Genes: NOEMGP_10635 or NOEMGP_14205 or NOEMGP_15045

10. (S)-3-Hydroxydodecanoyl-CoA:NAD+ oxidoreductase (rxn03242_c0), EC 1.1.1.35
   NAD + (S)-3-Hydroxydodecanoyl-CoA ⇌ H+ + NADH + 3-Oxododecanoyl-CoA  (cytosol)
   Genes: NOEMGP_10635 or NOEMGP_14205 or NOEMGP_15045

11. (S)-Hydroxydecanoyl-CoA:NAD+ oxidoreductase (rxn03244_c0), EC 1.1.1.35
   NAD + (S)-Hydroxydecanoyl-CoA ⇌ H+ + NADH + 3-Oxodecanoyl-CoA  (cytosol)
   Genes: NOEMGP_10635 or NOEMGP_14205 or NOEMGP_15045

12. (S)-Hydroxyoctanoyl-CoA:NAD+ oxidoreductase (rxn03246_c0), EC 1.1.1.35
   NAD + (S)-Hydroxyoctanoyl-CoA ⇌ H+ + NADH + 3-Oxooctanoyl-CoA  (cytosol)
   Genes: NOEMGP_10635 or NOEMGP_14205 or NOEMGP_15045

13. 3alpha,7alpha,24-trihydroxy-5beta-cholestanoyl-CoA:NAD+ oxidoreductase (rxn03287_c0), EC 1.1.1.35
   NAD + 3alpha,7alpha,24-Trihydroxy-5beta-cholestanoyl-CoA ⇌ H+ + NADH + 3alpha,7alpha-Dihydroxy-5beta-24-oxocholestanoyl-CoA  (cytosol)
   Genes: NOEMGP_10635 or NOEMGP_14205 or NOEMGP_15045

14. 3alpha,7alpha,12alpha,24-tetrahydroxy-5beta-cholestanoyl-CoA:NAD+ oxidoreductase (rxn03289_c0), EC 1.1.1.35
   NAD + 3alpha,7alpha,12alpha,24-Tetrahydroxy-5beta-cholestanoyl-CoA ⇌ H+ + NADH + 3alpha,7alpha,12alpha-Trihydroxy-5beta-24-oxocholestanoyl-CoA  (cytosol)
   Genes: NOEMGP_10635 or NOEMGP_14205 or NOEMGP_15045

15. 3alpha,7alpha,12alpha,24-tetrahydroxy-5beta-cholestanoyl-CoA:NAD+ oxidoreductase (rxn15495_c0), EC 1.1.1.35
   NAD + (24R,25R)-3alpha,7alpha,12alpha,24-Tetrahydroxy-5beta-cholestan-26- oyl-CoA ⇌ H+ + NADH + 3alpha,7alpha,12alpha-Trihydroxy-5beta-24-oxocholestanoyl-CoA  (cytosol)
   Genes: NOEMGP_10635 or NOEMGP_14205 or NOEMGP_15045

16. 4-hydroxybutanoyl-CoA hydro-lyase (rxn03642_c0), EC 4.2.1.120
   4-Hydroxybutyryl-CoA → H2O + 3-Butenoyl-CoA  (cytosol)
   Genes: NOEMGP_21965

17. (3S)-3-Hydroxyacyl-CoA:NAD+ oxidoreductase (rxn03860_c0), EC 1.1.1.35
   NAD + (Hydroxymethylphenyl)succinyl-CoA ⇌ H+ + NADH + Benzoylsuccinyl-CoA  (cytosol)
   Genes: NOEMGP_10635 or NOEMGP_14205 or NOEMGP_15045

18. (S)-3-hydroxyacyl-CoA:NAD+ oxidoreductase (rxn04750_c0), EC 1.1.1.35
   H+ + NADH + 3-Oxoadipyl-CoA → NAD + (3S)-3-Hydroxyadipyl-CoA  (cytosol)
   Genes: NOEMGP_10635 or NOEMGP_14205 or NOEMGP_15045

19. Acetyl-CoA carbon-dioxide ligase (rxn05321_c0), EC 2.1.3.15
   Acetyl-CoA + carboxybiotin → Malonyl-CoA + BIOT  (cytosol)
   Genes: NOEMGP_14460

20. (3S)-3-Hydroxyacyl-CoA:NAD+ oxidoreductase (rxn06037_c0), EC 1.1.1.35
   NAD + (S)-3-Hydroxyacyl-CoA ⇌ H+ + NADH + 3-Oxoacyl-CoA  (cytosol)
   Genes: NOEMGP_10635 or NOEMGP_14205 or NOEMGP_15045

21. (S)-3-Hydroxytetradecanoyl-CoA:NAD+ oxidoreductase (rxn06777_c0), EC 1.1.1.35
   H+ + NADH + 3-Oxotetradecanoyl-CoA → NAD + (S)-3-Hydroxytetradecanoyl-CoA  (cytosol)
   Genes: NOEMGP_10635 or NOEMGP_14205 or NOEMGP_15045

22. rxn07680 (rxn07680_c0), EC 1.1.1.35
   NAD + 3-Hydroxy-OPC8-CoA ⇌ H+ + NADH + 3-Oxo-OPC8-CoA  (cytosol)
   Genes: NOEMGP_10635 or NOEMGP_14205 or NOEMGP_15045

23. rxn07684 (rxn07684_c0), EC 1.1.1.35
   NAD + 3-Hydroxy-OPC6-CoA ⇌ H+ + NADH + 3-Oxo-OPC6-CoA  (cytosol)
   Genes: NOEMGP_10635 or NOEMGP_14205 or NOEMGP_15045

24. rxn07688 (rxn07688_c0), EC 1.1.1.35
   NAD + 3-Hydroxy-OPC4-CoA ⇌ H+ + NADH + 3-Oxo-OPC4-CoA  (cytosol)
   Genes: NOEMGP_10635 or NOEMGP_14205 or NOEMGP_15045

25. 3-hydroxy-5-methylhex-4-enoyl-CoA:NAD+ oxidoreductase (rxn07883_c0), EC 1.1.1.35
   NAD + 3-Hydroxy-5-methylhex-4-enoyl-CoA ⇌ H+ + NADH + 5-Methyl-3-oxo-4-hexenoyl-CoA  (cytosol)
   Genes: NOEMGP_10635 or NOEMGP_14205 or NOEMGP_15045

26. 3-hydroxyacyl-CoA dehydrogenase (3-oxooctadecanoyl-CoA) (rxn08700_c0), EC 1.1.1.35
   NAD + (S)-3-Hydroxyoctadecanoyl-CoA → H+ + NADH + 3-Oxostearoyl-CoA  (cytosol)
   Genes: NOEMGP_10635 or NOEMGP_14205 or NOEMGP_15045

27. butanoyl-CoA:carbon-dioxide ligase (ADP-forming) (rxn14157_c0), EC 6.4.1.3
   4 H+ + ATP + H2CO3 + Butyryl-CoA → ADP + Phosphate + Ethylmalonyl-CoA  (cytosol)
   Genes: NOEMGP_03770 or NOEMGP_04045 or NOEMGP_11075

28. 3-Hydroxy-2-methylpropanoate:NAD+ oxidoreductase (rxn15510_c0), EC 1.1.1.35
   NAD + (2R)-3-hydroxy-2-methylpropanoate ⇌ H+ + NADH + (2S)-2-methyl-3-oxopropanoate  (cytosol)
   Genes: NOEMGP_10635 or NOEMGP_14205 or NOEMGP_15045

29. 4-hydroxybutanoyl-CoA dehydratase (rxn43573_c0), EC 4.2.1.120
   4-Hydroxybutyryl-CoA → H2O + Crotonyl-CoA  (cytosol)
   Genes: NOEMGP_21965

30. biotin-carboxyl-carrier-protein:carbon-dioxide ligase (ADP-forming) (rxn06672_c0), EC 6.3.4.14
   ATP + H2CO3 + Holo-[carboxylase] → H+ + ADP + Phosphate + Carboxybiotin-carboxyl-carrier protein  (cytosol)
   Genes: NOEMGP_14455

31. Acetyl-CoA:carbon-dioxide ligase (ADP-forming) (rxn06673_c0), EC 2.1.3.15
   Acetyl-CoA + Carboxybiotin-carboxyl-carrier protein → Malonyl-CoA + Holo-[carboxylase]  (cytosol)
   Genes: NOEMGP_14460

Genes: NOEMGP_10645, NOEMGP_14215, NOEMGP_15040, NOEMGP_03770, NOEMGP_04045, NOEMGP_11075, NOEMGP_10635, NOEMGP_14205, NOEMGP_15045, NOEMGP_21965, NOEMGP_14460, NOEMGP_14455